One subsystem of Path2Models BMID000000141872, a genome-scale metabolic model of Burkholderia sp. YI23: 20 reactions and 39 genes.
The model assigns no subsystems; reactions are grouped by the KEGG pathway of their KEGG reaction, so a group may be only a fragment of its pathway. Arrows are two-way because the pipeline did not curate directions.

reaction | equation | compartment | EC | gene rule | PMID
5,6-Dihydrouracil amidohydrolase | H2O + 5,6-dihydrouracil ⇌ H(+) + N-carbamoyl-beta-alaninate | intracellular | 3.5.2.2 | BYI23_A013550 or BYI23_B008980 or BYI23_C007360 | -
pyruvate:pyruvate acetaldehydetransferase (decarboxylating) | H(+) + 2 pyruvate ⇌ CO(2) + 2-acetyllactate | intracellular | 2.2.1.6, 4.1.3.18 | BYI23_A017800 or BYI23_A017810 or BYI23_A026380 or BYI23_B002040 or BYI23_C006860 or BYI23_C007100 | -
2,3-Dihydroxy-3-methylbutanoate:NADP+ oxidoreductase (isomerizing) | H(+) + 2-acetyllactate + NADPH ⇌ NADP(+) + 2,3-dihydroxy-3-methylbutanoate | intracellular | 1.1.1.86 | BYI23_A017790 | -
2,3-Dihydroxy-3-methylbutanoate hydro-lyase | 2,3-dihydroxy-3-methylbutanoate ⇌ H2O + 3-methyl-2-oxobutanoate | intracellular | 4.2.1.9 | BYI23_A005880 or BYI23_B000030 or BYI23_B013280 or BYI23_C003890 or BYI23_C003960 or BYI23_C009780 or BYI23_D010020 | -
L-Valine:2-oxoglutarate aminotransferase | 3-methyl-2-oxobutanoate + L-glutamate ⇌ L-valine zwitterion + 2-oxoglutarate | intracellular | 2.6.1.42, 2.6.1.6 | BYI23_A004650 or BYI23_A012800 or BYI23_C004360 or BYI23_A011850 or BYI23_C001260 | -
5,10-Methylenetetrahydrofolate:3-methyl-2-oxobutanoate hydroxymethyltransferase | (6R)-5,10-methylenetetrahydrofolate + H2O + 3-methyl-2-oxobutanoate ⇌ (6S)-5,6,7,8-tetrahydrofolate + 2-dehydropantoate | intracellular | 2.1.2.11 | BYI23_A004230 | -
(R)-Pantoate:NADP+ 2-oxidoreductase | H(+) + NADPH + 2-dehydropantoate ⇌ NADP(+) + (R)-pantoate | intracellular | 1.1.1.169 | BYI23_A013860 or BYI23_B005610 or BYI23_B008720 or BYI23_B010450 or BYI23_B012110 or BYI23_C001450 or BYI23_C006510 | -
(R)-Pantoate:beta-alanine ligase (AMP-forming) | H(+) + diphosphate(3-) + AMP + (R)-pantothenate ⇌ beta-alanine zwitterion + ATP + (R)-pantoate | intracellular | 6.3.2.1 | BYI23_A006090 | -
L-aspartate 1-carboxy-lyase (beta-alanine-forming) | H(+) + L-aspartate(1-) ⇌ CO(2) + beta-alanine zwitterion | intracellular | 4.1.1.11, 4.1.1.15 | BYI23_B001890 or BYI23_A006080 | -
Pantothenate amidohydrolase | H2O + (R)-pantothenate ⇌ beta-alanine zwitterion + (R)-pantoate | intracellular | 3.5.1.22 | BYI23_A006090 | -
N-[(R)-4'-Phosphopantothenoyl]-L-cysteine carboxy-lyase | H(+) + N-[(R)-4-phosphonatopantothenoyl]-L-cysteinate ⇌ CO(2) + D-pantetheine 4'-phosphate | intracellular | 4.1.1.36 | BYI23_A005410 | -
ATP:pantothenate 4'-phosphotransferase | H(+) + D-pantetheine 4'-phosphate + ADP ⇌ pantetheine + ATP | intracellular | 2.7.1.33, 2.7.1.34 | BYI23_A001490 | -
ATP:pantetheine-4'-phosphate adenylyltransferase | H(+) + ATP + D-pantetheine 4'-phosphate ⇌ diphosphate(3-) + 3'-dephospho-CoA(2-) | intracellular | 2.7.7.3 | BYI23_A002430 | -
ATP:dephospho-CoA 3'-phosphotransferase | H(+) + CoA + ADP ⇌ ATP + 3'-dephospho-CoA(2-) | intracellular | 2.7.1.24 | BYI23_A022710 | -
Dephospho-CoA nucleotidohydrolase | H2O + 3'-dephospho-CoA(2-) ⇌ 2 H(+) + AMP + D-pantetheine 4'-phosphate | intracellular | 3.6.1.9 | BYI23_A002430 | -
(R)-4'-Phosphopantothenate:L-cysteine ligase | H(+) + diphosphate(3-) + AMP + N-[(R)-4-phosphonatopantothenoyl]-L-cysteinate ⇌ ATP + (R)-4'-phosphopantothenate + L-cysteine zwitterion | intracellular | 6.3.2.5 | BYI23_A005410 | -
(R)-4'-Phosphopantothenate:L-cysteine ligase | (R)-4'-phosphopantothenate + L-cysteine zwitterion + CTP(3-) ⇌ H(+) + diphosphate(3-) + CMP + N-[(R)-4-phosphonatopantothenoyl]-L-cysteinate | intracellular | 6.3.2.5 | BYI23_A005410 | -
ATP:pantothenate 4'-phosphotransferase | H(+) + N-[(R)-4-phosphonatopantothenoyl]-L-cysteinate + ADP ⇌ ATP + N-[(R)-pantothenoyl]-L-cysteinate | intracellular | 2.7.1.33 | BYI23_A001490 | -
ATP:pantothenate 4'-phosphotransferase | H(+) + (R)-4'-phosphopantothenate + ADP ⇌ ATP + (R)-pantothenate | intracellular | 2.7.1.33 | BYI23_A001490 | -
CoA:apo-[acyl-carrier-protein] pantetheinephosphotransferase | CoA + apo-[acyl-carrier protein] ⇌ adenosine 3',5'-bisphosphate + holo-[acyl-carrier protein] | intracellular | 2.7.8.-, 2.7.8.7 | BYI23_A018900 or BYI23_B008570 | -

Genes: BYI23_A013550, BYI23_B008980, BYI23_C007360, BYI23_A004650, BYI23_A012800, BYI23_C004360, BYI23_A011850, BYI23_C001260, BYI23_A005880, BYI23_B000030, BYI23_B013280, BYI23_C003890, BYI23_C003960, BYI23_C009780, BYI23_D010020, BYI23_A017800, BYI23_A017810, BYI23_A026380, BYI23_B002040, BYI23_C006860, BYI23_C007100, BYI23_A006090, BYI23_B001890, BYI23_A006080, BYI23_A022710, BYI23_A018900, BYI23_B008570, BYI23_A001490, BYI23_A005410, BYI23_A013860, BYI23_B005610, BYI23_B008720, BYI23_B010450, BYI23_B012110, BYI23_C001450, BYI23_C006510, BYI23_A004230, BYI23_A017790, BYI23_A002430

Subsystem: Pantothenate and CoA biosynthesis